reduced_model_ZeLa_P2_Bio146 (LewisLabUCSD/iCHO3K), a genome-scale metabolic model of an organism or community that the file does not name: subsystems with one or two reactions

- H+ + h2o + o2 + l-methionine <-> ammonium + hydrogen peroxide + 4-methylthio-2-oxobutanoate in the cytosol. GAUGE-R00648, encoded by LOC100753207 or Znf692 or Il4i1.
Subsystem: METHIONINE METABOLISM

- H+ + NADH + d-ribulose 5-phosphate(2-) <-> NAD+ + d-ribitol 5-phosphate in the cytosol. ribitol 5-phosphate dehydrogenase, no gene assigned.
- NADP+ + xylitol c5h12o5 -> H+ + NADPH + aldehydo-d-xylose in the cytosol. xylitol reductase (EC 1.1.1.21, 1.1.1.307), encoded by Akr1b1 or Akr1b8.
Subsystem: PENTOSE AND GLUCURONATE INTERCONVERSIONS

- 4 h2o + hyaluronan -> 2 n-acetyl-d-glucosamine + 2 d-glucuronate in the lysosome. Hyaluronidase, encoded by Hyal4 or Hyal3 or Hyal2 or Hyal1.
- 4 h2o + hyaluronan -> 2 n-acetyl-d-glucosamine + 2 d-glucuronate in the extracellular space. Hyaluronidase, extracellular, encoded by Hyal4 or Hyal3 or Hyal2 or Hyal1.
Subsystem: GLYCAN AND GLYCOSAMINOGLYCAN METABOLISM

- NADPH + dehydroascorbate -> NADP+ + l-ascorbate in the cytosol. dehydroascorbate reductase, encoded by Glrx or Glrx2 or Gsto1.
- 2 reduced glutathione + dehydroascorbate -> oxidized glutathione + l-ascorbate in the cytosol. Glutathione dehydrogenase (dehydroascorbate reductase) (EC 1.8.5.1), encoded by Gsto1.
Subsystem: ASCORBATE AND ALDARATE METABOLISM

- H+ + o2 + NADPH + calciol; (+)-vitamin d3 -> h2o + NADP+ + 25-hydroxyvitamin d3 in the cytosol. Vitamin D3 25-hydroxylase (EC 1.14.13.159), encoded by LOC100772751.
- H+ + o2 + NADPH + 25-hydroxyvitamin d3 -> h2o + NADP+ + 1-alpha,25-dihydroxyvitamin d3 in the cytosol. 1-alpha hydroxylation of 25-hydroxy vitamin D, encoded by LOC100751280 or LOC100760414.
Subsystem: VITAMIN D METABOLISM

- octanoyl carnitine [cytosol] -> octanoyl carnitine [mitochondrion]. C8:0 acylcarnitine transport to mitochondria, encoded by Slc25a20.
- Malonylcarnitine [cytosol] -> Malonylcarnitine [mitochondrion]. Malonyl carnitine transport into mitochondria, encoded by Slc25a20.
Subsystem: CARNITINE SHUTTLE

- o2 + 2 n-(omega)-hydroxyarginine <-> 2 l-citrulline + 2 nitric oxide in the cytosol. N-(omega)-Hydroxyarginine,NADPH:oxygen oxidoreductase (nitric-oxide-forming), encoded by LOC100752211 or LOC103158988 or LOC100773531.
Subsystem: AMINO ACID DERIVATIVE

- H+ + sulfite + mercaptopyruvate -> pyruvate + hydroxidodioxidosulfidosulfate(1-) in the cytosol. 3-mercaptopyruvate sulfurtransferase, encoded by Mpst.
Subsystem: CYSTEINE METABOLISM

- ferrocytochrome c [mitochondrion] + selenocysteine [cytosol] <-> l-alanine [cytosol] + ferricytochrome c [mitochondrion] + selenide [cytosol]. GapFill-R03599, no gene assigned.
- pyridoxine 5'-phosphate + selenocysteine -> H+ + l-alanine + pyridoxal 5'-phosphate + selenide in the cytosol. selenocysteine lyase, encoded by Scly.
Subsystem: SELENOAMINO ACID METABOLISM

- H+ + o2 + NADPH + hexadecanoate (n-c16:0) -> h2o + NADP+ + omega hydroxy hexadecanoate (n-c16:0) in the cytosol. Fatty acid omega-hydroxylase (EC 1.14.13.), encoded by LOC100767149 or LOC100767921 or LOC100768211 or LOC100768783 or LOC100750743.
- H+ + o2 + NADPH + coumarin; 2h-1-benzopyran-2-one -> h2o + NADP+ + umbelliferone; 7-hydroxy-2h-1-benzopyran-2-one in the cytosol. cytochrome P450 2A6, encoded by Cyp2a17 or LOC100772358.
Subsystem: CYTOCHROME METABOLISM

- h2o + CoA + NAD+ + FAD + pentadecanoyl coenzyme a -> acetyl-coa + H+ + NADH + FADH2 + c13:0 fatty acyl-coa in the mitochondrion. Beta oxidation of long chain fatty acid (odd chain), encoded by Acadvl and Hadha and Hadhb.
Subsystem: FATTY ACID OXIDATION